Lipopolysaccharide Biosynthesis / Recycling in Bartonella henselae str. Houston-1
Subsystem of KBase model GCF_000046705.1, a genome-scale metabolic model of Bartonella henselae str. Houston-1. It holds 10 reactions.
The model file names no subsystems; reactions are grouped by the subsystem or pathway that their identifiers have in BiGG, VMH, KEGG or MetaCyc, so a group may be only a fragment of its pathway.

reaction | equation | compartment | EC | gene rule | PMID
rxn08708_c0: LPS heptose kinase I (LPS core synthesis) | ATP + heptosyl-heptosyl-kdo2-lipidA → ADP + 4 H+ + phospho-heptosyl-heptosyl-kdo2-lipidA | cytosol | - | - | -
rxn08712_c0: heptosyltransferase III (LPS core synthesis) | ADP-L-glycero-D-manno-heptose + phospho-heptosyl-heptosyl-kdo2-lipidA → ADP + heptosyl-phospho-heptosyl-heptosyl-kdo2-lipidA | cytosol | - | - | -
rxn08709_c0: LPS heptose kinase II (LPS core synthesis) | ATP + heptosyl-phospho-heptosyl-heptosyl-kdo2-lipidA → ADP + H+ + phospho-heptosyl-phospho-heptosyl-heptosyl-kdo2-lipidA | cytosol | - | - | -
rxn08954_c0: 3-deoxy-D-manno-octulosonic acid transferase III (LPS core biosynthesis) | CMP-KDO + phospho-heptosyl-phospho-heptosyl-heptosyl-kdo2-lipidA → CMP + H+ + kdo-phospho-heptosyl-phospho-heptosyl-heptosyl-kdo2-lipidA | cytosol | - | - | -
rxn09225_c0: rhamnosyltransferase I (LPS core biosynthesis) | 4 H+ + dTDP-rhamnose + kdo-phospho-heptosyl-phospho-heptosyl-heptosyl-kdo2-lipidA → dTDP + inner core oligosaccharide lipid A | cytosol | - | - | -
rxn08618_c0: glucosyltransferase I (LPS core synthesis) | UDP-glucose + inner core oligosaccharide lipid A → UDP + 4 H+ + glucosyl-inner core oligosaccharide lipid A | cytosol | - | - | -
rxn08583_c0: galactosyltransferase I (LPS core synthesis) | UDP-glucose + glucosyl-inner core oligosaccharide lipid A → UDP + galactosyl-glucosyl-inner core oligosaccharide lipid A | cytosol | - | - | -
rxn08619_c0: glucosyltransferase II (LPS core synthesis) | UDP-glucose + galactosyl-glucosyl-inner core oligosaccharide lipid A → UDP + glucosyl-galactosyl-glucosyl-inner core oligosaccharide lipid A | cytosol | - | - | -
rxn08620_c0: glucosyltransferase III (LPS core synthesis) | UDP-glucose + glucosyl-galactosyl-glucosyl-inner core oligosaccharide lipid A → UDP + glucosyl-glucosyl-galactosyl-glucosyl-inner core oligosaccharide lipid A | cytosol | - | - | -
rxn08713_c0: heptosyltransferase IV (LPS core synthesis) | ADP-L-glycero-D-manno-heptose + glucosyl-glucosyl-galactosyl-glucosyl-inner core oligosaccharide lipid A → ADP + core oligosaccharide lipid A | cytosol | - | - | -